Path2Models BMID000000141804: Nitrotoluene degradation
Organism: Sulfurimonas autotrophica (strain ATCC BAA-671 / DSM 16294 / JCM 11897 / OK10)
1 reaction and 5 genes.
The model assigns no subsystems; reactions are grouped by the KEGG pathway of their KEGG reaction, so a group may be only a fragment of its pathway. Arrows are two-way because the pipeline did not curate directions.

1. R08034 (MNXR17778_i), EC 1.12.7.2, 1.12.99.6, 1.2.7.1, 1.2.7.4, 1.2.99.2, 2.1.1.245
   2,4-Diamino-6-nitrotoluene ⇌ 2,4-Diamino-6-hydroxylaminotoluene  (intracellular)
   Genes: Saut_1939 or Saut_1940 or Saut_1941 or Saut_1942 or Saut_1310
   KEGG R08034

Genes: Saut_1939, Saut_1940, Saut_1941, Saut_1942, Saut_1310